Pentose phosphate pathway in Streptococcus agalactiae CCUG 44077
Subsystem of AGORA2 Streptococcus agalactiae CCUG 44077, a genome-scale metabolic model of Streptococcus agalactiae CCUG 44077, version 2.01. It holds 17 reactions and 37 genes.

1. 5-dehydro-D-gluconate reductase, EC 1.1.1.69
   5-Dehydro-D-gluconate + H+ + NADPH <=> D-gluconate + NADP+  (cytosol)
   Genes: dhuD

2. Deoxyribokinase, EC 2.7.1.15
   ATP + 2-deoxy-D-ribose => 2-deoxy-D-ribose 5-phosphate(2-) + ADP + H+  (cytosol)
   Genes: SAG0070_RS113740 or WP_000065863.1

3. 2-Deoxy-D-ribose-5-phosphate acetaldehyde-lyase, EC 4.1.2.4
   2-deoxy-D-ribose 5-phosphate(2-) <=> Acetaldehyde + Glyceraldehyde 3-phosphate  (cytosol)
   Genes: SAG0070_RS119710

4. 2-dehydro-3-deoxy-D-gluconate-6-phosphate, EC 4.1.2.14
   2-Dehydro-3-deoxy-D-gluconate 6-phosphate <=> Glyceraldehyde 3-phosphate + Pyruvate  (cytosol)
   Genes: (SAG0070_RS111580 or SAG0070_RS115585) and (SAG0070_RS111580 or SAG0070_RS115585)

5. Transaldolase, EC 2.2.1.2
   Glyceraldehyde 3-phosphate + Sedoheptulose 7-phosphate <=> D-Erythrose 4-phosphate + D-Fructose 6-phosphate  (cytosol)
   Genes: (SAG0070_RS116055 or SAG0070_RS118790 or SAG0070_RS120755 or fsa) or alsS

6. Sedoheptulose 1,7-bisphosphate D-glyceraldehyde-3-phosphate-lyase, EC 4.1.2.13
   Sedoheptulose 1,7-bisphosphate <=> Dihydroxyacetone phosphate + D-Erythrose 4-phosphate  (cytosol)
   Genes: SAG0070_RS113780

7. Transketolase, EC 2.2.1.1
   D-Erythrose 4-phosphate + D-xylulose 5-phosphate(2-) <=> D-Fructose 6-phosphate + Glyceraldehyde 3-phosphate  (cytosol)
   Genes: (WP_000141743.1 or tkt or QOR44_RS01285 or SAG0070_RS120750 or QOR44_RS01290 or SAG0070_RS118535) or SAG0070_RS115960 or SAG0070_RS115965

8. Transketolase, EC 2.2.1.1
   alpha-D-Ribose 5-phosphate + D-xylulose 5-phosphate(2-) <=> Glyceraldehyde 3-phosphate + Sedoheptulose 7-phosphate  (cytosol)
   Genes: (QOR44_RS01290 or SAG0070_RS118535 or SAG0070_RS120750 or QOR44_RS01285 or WP_000141743.1 or tkt) or SAG0070_RS115960 or SAG0070_RS115965

9. ATPSedoheptulose 7-phosphate 1-phosphotransferase, EC 2.7.1.11
   ATP + Sedoheptulose 7-phosphate => ADP + H+ + Sedoheptulose 1,7-bisphosphate  (cytosol)
   Genes: SAG0070_RS112605 or SAG0070_RS119235

10. ATP:Sedoheptulose 1-Phosphotransferase, EC 2.7.1.3
   Sedoheptulose + ATP <=> Sedoheptulose 1-phosphate + ADP + H+  (cytosol)
   Genes: SAG0070_RS112650

11. Ribokinase, EC 2.7.1.15
   ATP + D-ribose => ADP + H+ + alpha-D-Ribose 5-phosphate  (cytosol)
   Genes: WP_000065863.1 or SAG0070_RS113740

12. Phosphoribosylpyrophosphate Synthetase, EC 2.7.6.1
   ATP + alpha-D-Ribose 5-phosphate <=> AMP + H+ + 5-Phospho-alpha-D-ribose 1-diphosphate  (cytosol)
   Genes: SAG0070_RS114755 or SAG0070_RS121035

13. Ribose-5-Phosphate Isomerase, EC 5.3.1.6
   alpha-D-Ribose 5-phosphate <=> D-ribulose 5-phosphate(2-)  (cytosol)
   Genes: SAG0070_RS119880 or rpiA

14. Ribulose 5-Phosphate 3-Epimerase, EC 5.1.3.1
   D-ribulose 5-phosphate(2-) <=> D-xylulose 5-phosphate(2-)  (cytosol)
   Genes: (SAG0070_RS120960 or SAG0070_RS120760 or WP_000106178.1) or (WP_000139159.1 or SAG0070_RS119955)

15. D-Xylulose 5-phosphate D-glyceraldehyde-3-phosphate-lyase, EC 4.1.2.22
   phosphate + D-xylulose 5-phosphate(2-) => Acetyl phosphate + Glyceraldehyde 3-phosphate + H2O  (cytosol)
   Genes: SAG0070_RS116105 or WP_001288414.1

16. D-Ribulokinase, EC 2.7.1.47
   ATP + D-ribulose => ADP + H+ + D-ribulose 5-phosphate(2-)  (cytosol)
   Genes: WP_000280417.1 or SAG0070_RS112255

17. Xylulokinase, EC 2.7.1.17
   ATP + D-xylulose => ADP + H+ + D-xylulose 5-phosphate(2-)  (cytosol)
   Genes: SAG0070_RS116085